Organism: Bos taurus
Category: Metabolic
Propagated by homology from PW041084

## Summary
A triglyceride (TG, triacylglycerol, TAG, or triacylglyceride) is an ester derived from glycerol and three fatty acids. Triglycerides are the main constituents of body fat in humans and other animals, as well as vegetable fat. They are also present in the blood to enable the bidirectional transference of adipose fat and blood glucose from the liver, and are a major component of human skin oils. (Wikipedia) De novo biosynthesis of triglycerides is also known as the phosphatidic acid pathway, and it is mainly associated with the liver and adipose tissue. All membrane-localized enzymes are coloured dark green in the image. First, dihydroxyacetone phosphate (or glycerone phosphate) from glycolysis is used by the cytosolic enzyme glycerol-3-phosphate dehydrogenase [NAD(+)] to synthesize sn-glycerol 3-phosphate. Second, the mitochondrial outer membrane enzyme glycerol-3-phosphate acyltransferase esterifies an acyl-group to the sn-1 position of sn-glycerol 3-phosphate to form 1-acyl-sn-glycerol 3-phosphate (lysophosphatidic acid or LPA). The next three steps are localized to the endoplasmic reticulum membrane. The enzyme 1-acyl-sn-glycerol-3-phosphate acyltransferase converts LPA into phosphatidic acid (1,2-diacyl-sn-glycerol 3-phosphate) by esterifying an acyl-group to the sn-2 position of the glycerol backbone. Next, magnesium-dependent phosphatidate phosphatase catalyzes the conversion of phosphatidic acid into diacylglycerol. Last, the enzyme diacylglycerol O-acyltransferase synthesizes triacylglycerol from diacylglycerol and a fatty acyl-CoA.

## Reactions among these elements
1. Dihydroxyacetone phosphate + NADH => Glycerol 3-phosphate + NAD; enzyme: Glycerol-3-phosphate dehydrogenase [NAD(+)], cytoplasmic (GPD1)
2. Isoeicosanoyl-CoA + Glycerol 3-phosphate => Coenzyme A + LysoPA(i-20:0/0:0); enzyme: Glycerol-3-phosphate acyltransferase (GNPAT)
3. LysoPA(i-20:0/0:0) + Docosanoyl-CoA => Coenzyme A + PA(i-20:0/22:0); enzyme: 1-Acyl-sn-glycerol-3-phosphate acyltransferase
4. PA(i-20:0/22:0) + Water => DG(i-20:0/22:0/0:0) + Phosphate; enzyme: Phosphatidate phosphatase
5. DG(i-20:0/22:0/0:0) + Isooctadecanoyl-CoA => TG(i-20:0/22:0/i-18:0) + Coenzyme A; enzyme: Diacylglycerol O-acyltransferase

## Proteins
Glycerol-3-phosphate dehydrogenase [NAD(+)], cytoplasmic (GPD1, Q5EA88)

## Metabolites
Coenzyme A; DG(i-20:0/22:0/0:0); Dihydroxyacetone phosphate; Docosanoyl-CoA; Glycerol 3-phosphate; Hydrogen Ion; Isoeicosanoyl-CoA; Isooctadecanoyl-CoA; LysoPA(i-20:0/0:0); NAD; NADH; PA(i-20:0/22:0); Phosphate; TG(i-20:0/22:0/i-18:0); Water

Pathway: De Novo Triacylglycerol Biosynthesis TG(i-20:0/22:0/i-18:0) (PW165641)